1946064.0 (lanl/friendlyNets): Peptidoglycan biosynthesis
Organism: Atopobium sp. UBA1382
7 reactions and 5 genes.
The model file names no subsystems; reactions are grouped by the subsystem or pathway that their identifiers have in BiGG, VMH, KEGG or MetaCyc, so a group may be only a fragment of its pathway.

1. UDP-N-acetylmuramoyl-L-alanyl-D-glutamyl-L-lysine:alanyl-D-alanine, EC 6.3.2.10
   Ala-Ala + UDP-N-acetylmuramoyl-L-alanyl-gamma-D-glutamyl-L-lysine + ATP -> ADP + Phosphate + H+ + UDPMurAc(oyl-L-Ala-D-gamma-Glu-L-Lys-D-Ala-D-Ala)  (cytosol)
   Genes: QUC04606.1

2. UDPMurAc(oyl-L-Ala-D-gamma-Glu-L-Lys-D-Ala-D-Ala):undecaprenyl-phosphate phospho-N-acetylmuramoyl-pentapeptide-transferase, EC 2.7.8.13
   Undecaprenylphosphate + UDPMurAc(oyl-L-Ala-D-gamma-Glu-L-Lys-D-Ala-D-Ala) <-> MurAc(oyl-L-Ala-D-gamma-Glu-L-Lys-D-Ala-D-Ala)-diphospho- undecaprenol + UMP  (cytosol)
   Genes: QUC04607.1

3. UDP-N-acetylmuramoyl-L-alanyl-gamma-D-glutamyl-meso-2,6-diaminopimeloyl-D-alanyl-D-alanine:undecaprenyl-phosphate phospho-N-acetylmuramoyl-pentapeptide-transferase, EC 2.7.8.13
   UDP-N-acetylmuramoyl-L-alanyl-D-glutamyl-6-carboxy-L-lysyl-D-alanyl- D-alanine + Undecaprenylphosphate <-> UMP + Undecaprenyl-diphospho-N-acetylmuramoyl-L-alanyl-D-glutamyl-meso-2-6-diaminopimeloyl-D-alanyl-D-alanine  (cytosol)
   Genes: QUC04607.1

4. UDP-N-acetyl-D-glucosamine:undecaprenyl-diphospho-N-acetylmuramoyl-L-alanyl-gamma-D-glutamyl-meso-2,6-diaminopimeloyl-D-alanyl-D-alanine 4-beta-N-acetylglucosaminlytransferase, EC 2.4.1.227
   UDP-N-acetylglucosamine + Undecaprenyl-diphospho-N-acetylmuramoyl-L-alanyl-D-glutamyl-meso-2-6-diaminopimeloyl-D-alanyl-D-alanine <-> UDP + Undecaprenyl-diphospho-N-acetylmuramoyl--N-acetylglucosamine-L-ala-D-glu-meso-2-6-diaminopimeloyl-D-ala-D-ala  (cytosol)
   Genes: QUC04610.1

5. UDP-N-acetyl-D-glucosamine:N-acetyl-alpha-D-muramyl(oyl-L-Ala-gamma-D-Glu-L-Lys-D-Ala-D-Ala)-diphosphoundecaprenol 4-beta-N-acetylglucosaminlytransferase, EC 2.4.1.227
   UDP-N-acetylglucosamine + MurAc(oyl-L-Ala-D-gamma-Glu-L-Lys-D-Ala-D-Ala)-diphospho- undecaprenol <-> UDP + Undecaprenyl-diphospho-N-acetylmuramoyl-(N-acetylglucosamine)-L-alanyl-gamma-D-glutamyl-L-lysyl-D-alanyl-D-alanine  (cytosol)
   Genes: QUC04610.1

6. Undecaprenyl-diphospho-N-acetylmuramoyl-(N-acetylglucosamine)-L-alanyl-gamma-D-glutamyl-L-lysyl-D-alanyl-D-alanine:ammonia ligase (ADP-forming), EC 6.3.5.-
   Undecaprenyl-diphospho-N-acetylmuramoyl-(N-acetylglucosamine)-L-alanyl-gamma-D-glutamyl-L-lysyl-D-alanyl-D-alanine + ATP + NH3 -> Undecaprenyl-diphospho-N-acetylmuramoyl-(N-acetylglucosamine)-L-alanyl-D-isoglutaminyl-L-lysyl-D-alanyl-D-alanine + ADP + Phosphate + H+  (cytosol)
   Genes: QUC02741.1

7. Undecaprenyl-diphosphate phosphohydrolase, EC 3.6.1.27
   H2O + Bactoprenyl diphosphate -> Phosphate + 2 H+ + Undecaprenylphosphate  (cytosol)
   Genes: QUC04659.1